Cardiolipin Biosynthesis CL(14:0/i-16:0/18:2(9Z,11Z)/21:0) (SMP0277999)

Organism: Mus musculus
Category: Metabolite Pathway / Metabolic

Description
Cardiolipin (CL) is an important component of the inner mitochondrial membrane where it constitutes about 20% of the total lipid composition. It is essential for the optimal function of numerous enzymes that are involved in mitochondrial energy metabolism (Wikipedia). Cardiolipin biosynthesis occurs mainly in the mitochondria, but there also exists an alternative synthesis route for CDP-diacylglycerol that takes place in the endoplasmic reticulum. This second route may supplement this pathway. All membrane-localized enzymes are coloured dark green in the image. First, dihydroxyacetone phosphate (or glycerone phosphate) from glycolysis is used by the cytosolic enzyme glycerol-3-phosphate dehydrogenase [NAD(+)] to synthesize sn-glycerol 3-phosphate. Second, the mitochondrial outer membrane enzyme glycerol-3-phosphate acyltransferase esterifies an acyl-group to the sn-1 position of sn-glycerol 3-phosphate to form 1-acyl-sn-glycerol 3-phosphate (lysophosphatidic acid or LPA). Third, the enzyme 1-acyl-sn-glycerol-3-phosphate acyltransferase converts LPA into phosphatidic acid (PA or 1,2-diacyl-sn-glycerol 3-phosphate) by esterifying an acyl-group to the sn-2 position of the glycerol backbone. PA is then transferred to the inner mitochondrial membrane to continue cardiolipin synthesis. Fourth, magnesium-dependent phosphatidate cytidylyltransferase catalyzes the conversion of PA into CDP-diacylglycerol. Fifth, CDP-diacylglycerol--glycerol-3-phosphate 3-phosphatidyltransferase synthesizes phosphatidylglycerophosphate (PGP). Sixth, phosphatidylglycerophosphatase and protein-tyrosine phosphatase dephosphorylates PGP to form phosphatidylglycerol (PG). Last, cardiolipin synthase catalyzes the synthesis of cardiolipin by transferring a phosphatidyl group from a second CDP-diacylglycerol to PG. It requires a divalent metal cation cofactor.

References
PMID 3027100, PMID 3755721, PMID 3015943, PMID 1721057, PMID 16682971, PMID 16141072